One subsystem of Leptolyngbya_sp.O-77 (paromita98/RECONSTRUCTION-OF-GENOME-SCALE-METABOLIC-MODEL), a genome-scale metabolic model of an organism or community that the file does not name: 6 reactions and 3 genes.

- ATP + CoA + Acetate → PPi + H+ + AMP + Acetyl-CoA in the cytosol. Acetate:CoA ligase (AMP-forming) (EC 6.2.1.1), encoded by NZ_AP017367_1_2776776_2778719.
- ATP + Acetate ⇌ ADP + Acetylphosphate in the cytosol. ATP:acetate phosphotransferase (EC 2.7.2.1), encoded by NZ_AP017367_1_369981_371189.
- ATP + Acetate → PPi + Acetyl adenylate in the cytosol. ATP:acetate adenylyltransferase (EC 6.2.1.1), encoded by NZ_AP017367_1_2776776_2778719.
- CoA + Acetyl adenylate → H+ + AMP + Acetyl-CoA in the cytosol. acetyl adenylate:CoA acetyltransferase (EC 6.2.1.1), encoded by NZ_AP017367_1_2776776_2778719.
- NADP + 5-10-Methylenetetrahydrofolate ⇌ NADPH + 5-10-Methenyltetrahydrofolate in the cytosol. 5,10-methylenetetrahydrofolate:NADP+ oxidoreductase (EC 1.5.1.5), encoded by NZ_AP017367_1_1611713_1612558.
- H2O + 5-10-Methenyltetrahydrofolate ⇌ H+ + 10-Formyltetrahydrofolate in the cytosol. 5,10-Methenyltetrahydrofolate 5-hydrolase(decyclizing) (EC 3.5.4.9), encoded by NZ_AP017367_1_1611713_1612558.

Genes: NZ_AP017367_1_2776776_2778719, NZ_AP017367_1_369981_371189, NZ_AP017367_1_1611713_1612558

Subsystem: reductive glycine pathway of autotrophic CO2 fixation